One subsystem of AGORA2 Salmonella enterica subsp enterica serovar Typhimurium str STm4, a genome-scale metabolic model of Salmonella enterica subsp enterica serovar Typhimurium str STm4, version 2.01: 23 reactions and 39 genes.

1. aconitase (half-reaction A, Citrate hydro-lyase), EC 4.2.1.3
   Citrate <-> cis-Aconitate + H2O  (cytosol)
   Genes: B574_RS38295 or ((WP_000099475.1 or B574_RS42210) and B574_RS42210)

2. aconitase (half-reaction B, Isocitrate hydro-lyase), EC 4.2.1.3
   cis-Aconitate + H2O <-> Isocitrate  (cytosol)
   Genes: B574_RS38295 or (B574_RS42210 and (B574_RS42210 or WP_000099475.1))

3. isocitrate dehydrogenase NAD irreversible
   Isocitrate + NAD+ -> 2-Oxoglutarate + CO2 + NADH  (cytosol)

4. 2-oxoglutarate dehydrogenase, EC 1.2.4.2
   2-Oxoglutarate + H+ + Thiamine diphosphate -> 3-Carboxy-1-hydroxypropyl-ThPP + CO2  (cytosol)
   Genes: 1218146.3.109_13.peg or 1218146.3.722_11.peg or 1218146.3.723_12.peg

5. 3-Carboxy-1-hydroxypropyl-ThPP:lipoamide, EC 1.2.4.2
   3-Carboxy-1-hydroxypropyl-ThPP + lipoamide <-> S-Succinyldihydrolipoamide + Thiamine diphosphate  (cytosol)
   Genes: 1218146.3.109_13.peg or 1218146.3.722_11.peg or 1218146.3.723_12.peg

6. Isocitrate Dehydrogenase (NADP), EC 1.1.1.42
   Isocitrate + NADP+ -> 2-Oxoglutarate + CO2 + NADPH  (cytosol)
   Genes: 1218146.3.1153_7.peg

7. Isocitrate lyase, EC 4.1.3.1
   Isocitrate -> glyoxylate + Succinate  (cytosol)
   Genes: 1218146.3.4229_41.peg

8. succinate dehydrogenase
   FAD + Succinate -> FADH2 + Fumarate  (cytosol)

9. fumarate reductase, EC 1.3.99.1
   Fumarate + Menaquinol 8 -> Menaquinone 8 + Succinate  (cytosol)
   Genes: 1218146.3.4404_26.peg or 1218146.3.4405_24.peg or 1218146.3.720_22.peg

10. succinate dehydrogenase (irreversible) (menaquinone8)
   Menaquinone 8 + Succinate -> Fumarate + Menaquinol 8  (cytosol)
   Genes: 1218146.3.718_29.peg or 1218146.3.719_33.peg

11. fumarate reductase, EC 1.3.99.1
   2-Demethylmenaquinol 8 + Fumarate -> 2-Demethylmenaquinone 8 + Succinate  (cytosol)
   Genes: 1218146.3.4404_26.peg or 1218146.3.4405_24.peg or 1218146.3.720_22.peg

12. succinate dehydrogenase (irreversible), EC 1.3.5.2
   Ubiquinone-8 + Succinate -> Fumarate + Ubiquinol-8  (cytosol)
   Genes: 1218146.3.718_29.peg or 1218146.3.719_33.peg

13. fumarate reductase, EC 1.3.99.1
   Fumarate + Ubiquinol-8 -> Ubiquinone-8 + Succinate  (cytosol)

14. succinyl-CoA synthetase (ADP-forming), EC 6.2.1.5
   ATP + CoA + Succinate <-> ADP + phosphate + Succinyl-CoA  (cytosol)
   Genes: 1218146.3.724_21.peg or 1218146.3.725_20.peg

15. succinyl-CoA:enzyme N6-(dihydrolipoyl)lysine S-succinyltransferase, irreversible
   dihydrolipoamide + Succinyl-CoA -> S-Succinyldihydrolipoamide + CoA  (cytosol)
   Genes: 1218146.3.109_13.peg or 1218146.3.722_11.peg or 1218146.3.723_12.peg

16. Fumarase, EC 4.2.1.2
   Fumarate + H2O <-> L-malate  (cytosol)
   Genes: 1218146.3.1391_34.peg or 1218146.3.1392_36.peg or 1218146.3.4360_35.peg or 1218146.3.4390_36.peg

17. Malate Dehydrogenase, EC 1.1.1.299, 1.1.1.37
   L-malate + NAD+ <-> H+ + NADH + Oxaloacetate  (cytosol)
   Genes: 1218146.3.3423_38.peg

18. ITP oxaloacetate carboxy lyase adding ITP phosphoenolpyruvate forming, irreversible
   ITP(3-) + Oxaloacetate -> CO2 + IDP(3-) + Phosphoenolpyruvate  (cytosol)
   Genes: B574_RS34365 or WP_001541625.1

19. Oxaloacetate synthase, reversible, EC 2.3.3.1, 2.3.3.3, 4.1.3.7
   Citrate + CoA + H+ <-> Acetyl-CoA + H2O + Oxaloacetate  (cytosol)
   Genes: 1218146.3.717.peg

20. phosphoenolpyruvate carboxykinase, EC 4.1.1.49
   ATP + Oxaloacetate -> ADP + CO2 + Phosphoenolpyruvate  (cytosol)
   Genes: B574_RS35460

21. malic enzyme (NAD), EC 1.1.1.38
   L-malate + NAD+ -> CO2 + NADH + Pyruvate  (cytosol)
   Genes: WP_000450511.1 or B574_RS42945

22. Citrate Lyase, EC 4.1.3.6
   Citrate -> Acetate + Oxaloacetate  (cytosol)
   Genes: (B574_RS41035 or B574_RS38780) or (B574_RS41030 or B574_RS38775) or (B574_RS41040 or B574_RS38785)

23. succinate dehyrdogenase, EC 1.3.99.1
   FADH2 + Ubiquinone-8 <-> FAD + Ubiquinol-8  (cytosol)
   Genes: ((B574_RS36365 or B574_RS41590) and (B574_RS41585 or WP_000775561.1 or B574_RS36370)) or B574_RS41575 or B574_RS41580

Genes: 1218146.3.109_13.peg, 1218146.3.722_11.peg, 1218146.3.723_12.peg, B574_RS38295, WP_000099475.1, B574_RS42210, B574_RS41035, B574_RS38780, B574_RS41030, B574_RS38775, B574_RS41040, B574_RS38785, 1218146.3.4404_26.peg, 1218146.3.4405_24.peg, 1218146.3.720_22.peg, 1218146.3.1391_34.peg, 1218146.3.1392_36.peg, 1218146.3.4360_35.peg, 1218146.3.4390_36.peg, 1218146.3.1153_7.peg, 1218146.3.4229_41.peg, 1218146.3.3423_38.peg, WP_000450511.1, B574_RS42945, B574_RS34365, WP_001541625.1, 1218146.3.717.peg, B574_RS35460, B574_RS36365, B574_RS41590, B574_RS41585, WP_000775561.1, B574_RS36370, B574_RS41575, B574_RS41580, 1218146.3.718_29.peg, 1218146.3.719_33.peg, 1218146.3.724_21.peg, 1218146.3.725_20.peg

Subsystem: Citric acid cycle